Purine metabolism (De novo) in an organism or community that the file does not name
Subsystem of SRR9220011.asm1 (Gibbons-Lab/2021_microbiome_course_data), a genome-scale metabolic model of an organism or community that the file does not name. It holds 3 reactions and 4 genes.
The model file names no subsystems; reactions are grouped by the subsystem or pathway that their identifiers have in BiGG, VMH, KEGG or MetaCyc, so a group may be only a fragment of its pathway.

- ATP + Glycine + 5-Phospho-beta-D-ribosylamine <-> ADP + N1-(5-Phospho-D-ribosyl)glycinamide + H+ + Phosphate in the cytosol. Phosphoribosylamine---glycine ligase (EC 6.3.4.13), encoded by k141_140_27. KEGG R04144; MetaNetX MNXR103139.
- ATP + 2-(Formamido)-N1-(5-phospho-D-ribosyl)acetamidine -> ADP + 5-amino-1-(5-phospho-D-ribosyl)imidazole + Phosphate + H+ in the cytosol. Phosphoribosylformylglycinamidine cyclo-ligase (EC 6.3.3.1), encoded by k141_218_42. Rhea 23032, 23033; MetaNetX MNXR138720.
- 5-amino-1-(5-phospho-D-ribosyl)imidazole + ATP + CO2 + H2O -> 5-amino-1-(5-phospho-D-ribosyl)imidazole-4-carboxylate + ADP + 2 H+ + Phosphate in the cytosol. Phosphoribosylaminoimidazole carboxylase  ATP dependent, encoded by k141_63_10 and k141_63_11. MetaNetX MNXR95643.

Genes: k141_63_10, k141_63_11, k141_140_27, k141_218_42